Ascorbate and aldarate metabolism in Clostridioides difficile
Subsystem of 1496.897 (emmamglass/PATHGENN), a genome-scale metabolic model of Clostridioides difficile. It holds 3 reactions and 13 genes.
The model file names no subsystems; reactions are grouped by the subsystem or pathway that their identifiers have in BiGG, VMH, KEGG or MetaCyc, so a group may be only a fragment of its pathway.
Gene identifiers with a prefix, such as cdf:CD630_36300, appear to be sequence matches in KEGG and can belong to other species.

- L-Ascorbate + Protein N-pros-phosphohistidine ⇌ L-Ascorbate 6-phosphate + Protein histidine in the cytosol. rxn07486 (EC 2.7.1.69), encoded by cdf:CD630_36300 or crn:CAR_c15250 or pdf:CD630DERM_25530 or jpo:G7058_03720 or stb:SGPB_1907 or dpm:FNV33_02195 or cdf:CD630_36290 or bcir:C2I06_15950 or cdf:CD630_25550 or pih:UB51_09680.
- Glucurone + 2 H2O + NAD ⇌ D-Glucarate + NADH + 3 H+ in the cytosol. D-Glucuronolactone:NAD+ oxidoreductase (EC 1.2.1.3), encoded by cdf:CD630_22060.
- L-Galactose + NAD ⇌ L-Galactono-1,4-lactone + NADH + H+ in the cytosol. L-Galactose:Nad+ 1-Oxidoreductase (EC 1.1.1.122, 1.1.1.316), encoded by rxy:Rxyl_3006 or pbk:Back11_08380.

Genes: cdf:CD630_36300, crn:CAR_c15250, pdf:CD630DERM_25530, jpo:G7058_03720, stb:SGPB_1907, dpm:FNV33_02195, cdf:CD630_36290, bcir:C2I06_15950, cdf:CD630_25550, pih:UB51_09680, cdf:CD630_22060, rxy:Rxyl_3006, pbk:Back11_08380